One subsystem of AGORA2 Streptococcus agalactiae MRI Z1 212, a genome-scale metabolic model of Streptococcus agalactiae MRI Z1 212, version 2.01: 12 reactions and 13 genes.

1. ATP:2-deoxy-5-hydroxymethylcytidine-5-diphosphate phosphotransferase
   2-Deoxy-5-hydroxymethylcytidine-5-diphosphate + ATP <-> 2-Deoxy-5-hydroxymethylcytidine-5-triphosphate + ADP  (cytosol)
   Genes: WP_000438314.1

2. dCMP deaminase irreversible
   dCMP + H2O + H+ -> dUMP + Ammonium  (cytosol)
   Genes: SAG0160_RS113125

3. 5-Nucleotidase (dUMP), EC 3.1.3.5, 3.1.3.89
   dUMP + H2O -> Deoxyuridine + phosphate  (cytosol)
   Genes: SAG0160_RS114790

4. dCTP aminohydrolase (dUMP-forming)
   dCTP + 2 H2O -> dUMP + Ammonium + Diphosphate  (cytosol)
   Genes: WP_000526762.1 or SAG0160_RS116865

5. DUTP Diphosphatase, EC 3.6.1.-, 3.6.1.23, 3.6.1.9
   dUTP + H2O -> dUMP + H+ + Diphosphate  (cytosol)
   Genes: (WP_000049186.1 or SAG0160_RS111350) or (WP_000905327.1 or SAG0160_RS111215)

6. 5-Nucleotidase (UMP), EC 3.1.3.5
   H2O + UMP -> phosphate + Uridine  (cytosol)
   Genes: SAG0160_RS114790

7. Pyrimidine-Nucleoside Phosphorylase (Uracil), EC 2.4.2.2, 2.4.2.3
   phosphate + Uridine <-> alpha-D-Ribose 1-phosphate + uracil  (cytosol)
   Genes: SAG0160_RS112440 or SAG0160_RS111555 or udp

8. 5-Nucleotidase (dCMP), EC 3.1.3.5, 3.1.3.89
   dCMP + H2O -> Deoxycytidine + phosphate  (cytosol)
   Genes: SAG0160_RS114790

9. Deoxycytidine Deaminase, EC 3.5.4.5
   Deoxycytidine + H2O + H+ -> Deoxyuridine + Ammonium  (cytosol)
   Genes: (SAG0160_RS116865 or WP_000526762.1) or SAG0160_RS112080

10. 5-Nucleotidase (CMP), EC 3.1.3.5, 3.1.3.91
   CMP + H2O -> Cytidine + phosphate  (cytosol)
   Genes: SAG0160_RS114790

11. Cytidine Deaminase, EC 3.5.4.5
   Cytidine + H2O + H+ -> Ammonium + Uridine  (cytosol)
   Genes: (SAG0160_RS116865 or WP_000526762.1) or SAG0160_RS112080

12. 5-Nucleotidase (dTMP), EC 3.1.3.35, 3.1.3.5, 3.1.3.89
   dTMP + H2O -> phosphate + Thymidine  (cytosol)
   Genes: SAG0160_RS114790

Genes: WP_000438314.1, SAG0160_RS116865, WP_000526762.1, SAG0160_RS112080, SAG0160_RS113125, WP_000049186.1, SAG0160_RS111350, WP_000905327.1, SAG0160_RS111215, SAG0160_RS114790, SAG0160_RS112440, SAG0160_RS111555, udp

Subsystem: Pyrimidine catabolism